Pyrimidine metabolism in Oribacterium sinus F0268
Subsystem of EMBL GEMs Oribacterium sinus F0268, a genome-scale metabolic model of Oribacterium sinus F0268. It holds 3 reactions and 2 genes.
The model file names no subsystems; reactions are grouped by the subsystem or pathway that their identifiers have in BiGG, VMH, KEGG or MetaCyc, so a group may be only a fragment of its pathway.

1. DCMP deaminase (DCMPDA), EC 3.5.4.12
   DCMP + H+ + H2O <=> DUMP + Ammonium  (cytosol)
   Genes: WP_040649621.1

2. Pyrimidine-nucleoside phosphorylase (cytosine) (PYNP1), EC 2.4.2.2
   Cytosine + Alpha-D-Ribose 1-phosphate => Cytidine + Phosphate  (cytosol)

3. Uridine kinase (ITP:Uridine) (URIK3), EC 2.7.1.48
   ITP + Uridine => H+ + IDP + UMP  (cytosol)
   Genes: WP_040648584.1